One subsystem of Lactobacillus plantarum strain S2T10D (Tjmoutinho/Lactobacillus), a genome-scale metabolic model of Lactiplantibacillus plantarum: 8 reactions and 6 genes.
The model file names no subsystems; reactions are grouped by the subsystem or pathway that their identifiers have in BiGG, VMH, KEGG or MetaCyc, so a group may be only a fragment of its pathway.

1. D-ribulose 5-phosphate formate-lyase (L-3,4-dihydroxybutan-2-one 4-phosphate-forming), EC 4.1.99.12
   D-Ribulose5-phosphate → Formate + H+ + 3-4-dihydroxy-2-butanone4-phosphate  (cytosol)
   Genes: 1590_._478_._peg_._889 and 1590_._478_._peg_._889

2. 5-amino-6-(D-ribitylamino)uracil butanedionetransferase, EC 2.5.1.78
   4--1-D-Ribitylamino-5-aminouracil + 3-4-dihydroxy-2-butanone4-phosphate ⇌ 2 H2O + Phosphate + H+ + 6-7-Dimethyl-8--1-D-ribityllumazine  (cytosol)
   Genes: 1590_._478_._peg_._891

3. 6,7-Dimethyl-8-(1-D-ribityl)lumazine:6,7-dimethyl-8-(1-D-ribityl)lumazine 2,3-butanediyltransferase, EC 2.5.1.9
   H+ + 2 6-7-Dimethyl-8--1-D-ribityllumazine → Riboflavin + 4--1-D-Ribitylamino-5-aminouracil  (cytosol)
   Genes: 1590_._478_._peg_._888

4. ATP:riboflavin 5'-phosphotransferase, EC 2.7.1.26
   ATP + Riboflavin ⇌ ADP + FMN + H+  (cytosol)
   Genes: (1590_._478_._peg_._2510 or 1590_._478_._peg_._3041) and (1590_._478_._peg_._2510 or 1590_._478_._peg_._3041)

5. ATP:FMN adenylyltransferase, EC 2.7.7.2
   ATP + FMN → PPi + FAD  (cytosol)
   Genes: (1590_._478_._peg_._2510 or 1590_._478_._peg_._3041) and (1590_._478_._peg_._2510 or 1590_._478_._peg_._3041)

6. GTP 7,8-8,9-dihydrolase (diphosphate-forming), EC 3.5.4.25
   3 H2O + GTP → PPi + Formate + 3 H+ + 2,5-Diamino-6-(5'-phosphoribosylamino)-4-pyrimidineone  (cytosol)
   Genes: 1590_._478_._peg_._889

7. 2,5-Diamino-6-hydroxy-4-(5-phosphoribosylamino)-pyrimidine 2-aminohydrolase, EC 3.5.4.26
   H2O + H+ + 2,5-Diamino-6-(5'-phosphoribosylamino)-4-pyrimidineone → NH3 + 5-Amino-6--5-phosphoribosylaminouracil  (cytosol)
   Genes: 1590_._478_._peg_._887 and 1590_._478_._peg_._887

8. 5-amino-6-(5-phosphoribitylamino)uracil:NADP+ 1'-oxidoreductase, EC 1.1.1.193
   NADP + 5-Amino-6--5-phosphoribitylaminouracil ⇌ NADPH + H+ + 5-Amino-6--5-phosphoribosylaminouracil  (cytosol)
   Genes: 1590_._478_._peg_._887 or 1590_._478_._peg_._887

Genes: 1590_._478_._peg_._889, 1590_._478_._peg_._2510, 1590_._478_._peg_._3041, 1590_._478_._peg_._891, 1590_._478_._peg_._888, 1590_._478_._peg_._887

Subsystem: Riboflavin metabolism